Organism: Saccharomyces cerevisiae
Category: Metabolic

Description:
The biosynthesis of cardiolipin (CL) begins in the endoplasmic reticulum. Glycerone phosphate interacts with an NADPH resulting in the release of NADP and glycerol 3-phosphate. Glycerol 3-phosphate reacts with glycerol-3-phosphate O-acyltransferase resulting in the release of 1-acyl-sn-glycerol 3-phosphate (lysophosphatidic acid or LysoPA). The resulting compound reacts with an acyl-CoA via lysophosphatidate acyltransferase, resulting in the release of a phosphatidic acid (PA or 1,2-diacyl-sn-glycerol 3-phosphate). Phosphatidic acid is transported to the mitochondrial outer membrane. Once in, it gets transported into the mitochondrial inner membrane. The phosphatidic acid reacts with cytidine triphosphate through a phosphatidate cytidyltransferase resulting in the release of a CDP-diacylglycerol (CDP-DG). The resulting compound reacts with a glycerol 3-phosphate through a CDP-diacylglycerol-glycerol-3-phosphate 3-phosphatidyltransferase resulting in the release of cytidine monophosphate and phosphatidylglycerophosphate (PGP). PGP reacts with phosphatidylglycerophosphatase GEP4 resulting in the release of phosphatidylglycerol (PG). PG reacts with a CDP-DG through a cardiolipin synthase resulting in the release of CL and cytidine monophosphate. Cardiolipin remodelling begins with the removal of an acyl chain to form 1-monolysocardiolipin (1-MLCL) via the lipase Cld1p. This is followed by the enzyme Taz1p transferring an acyl chain from a phospholipid (e.g. phosphatidylcholine) to reform cardiolipin.

Reactions and transport:
1. Hydrogen Ion + Glycerone phosphate + NADPH => NADP + Glycerol 3-phosphate
2. (2E)-Hexadecenoyl-CoA + Glycerol 3-phosphate => Coenzyme A + 1-palmitoylglycerol 3-phosphate; catalysed by Glycerol-3-phosphate O-acyltransferase (GPT2, SCT1)
3. Palmityl-CoA + 1-palmitoylglycerol 3-phosphate => Coenzyme A + PA(12:0/14:0); catalysed by oleoyl-CoA: lysophosphatidate acyltransferase (LOA1, ALE1, TGL4, SLC1, TGL5)
4. Transport: PA(12:0/14:0) [Mitochondrial Outer Membrane] => PA(12:0/14:0) [Inner Membrane]; transporter: Ups1/Mdm35p heterodimer (UPS1, MDM35)
5. Transport: PA(12:0/14:0) [Endoplasmic Reticulum] => PA(12:0/14:0) [Mitochondrial Outer Membrane]; transporter: ERMES COMPLEX (MMM1, MDM12, MDM10, MDM34)
6. Cytidine triphosphate + Hydrogen Ion + PA(12:0/14:0) => CDP-DG(12:0/14:0) + Pyrophosphate; catalysed by Phosphatidate cytidylyltransferase (CDS1, TAM41); EC 2.7.7.41
7. CDP-DG(12:0/14:0) + Glycerol 3-phosphate => Cytidine monophosphate + PGP(16:0/16:0) + Hydrogen Ion; catalysed by CDP-diacylglycerol--glycerol-3-phosphate 3-phosphatidyltransferase (PGS1); EC 2.7.8.5
8. Water + PGP(16:0/16:0) => PG(16:0/16:0) + Phosphate; catalysed by Phosphatidylglycerophosphatase GEP4, mitochondrial (GEP4); EC 3.1.3.27
9. PG(16:0/16:0) + CDP-DG(14:0/20:1(11Z)) => Cytidine monophosphate + Hydrogen Ion + CL(12:0/14:0/14:0/20:1(11Z)); catalysed by Cardiolipin synthase (CMP-forming) (CRD1); EC 2.7.8.41
10. CL(12:0/14:0/14:0/20:1(11Z)) => CL(12:0/14:0/14:0/20:1(11Z)) (the change is not specified)
11. CL(12:0/14:0/14:0/20:1(11Z)) => 1-MLCL(0:0/12:0/14:0/14:0); catalysed by lipase Cldp1 (CENPK1137D_3078)
12. 1-MLCL(0:0/12:0/14:0/14:0) => 2-MLCL(12:0/14:0/14:0/0:0)
13. 2-MLCL(12:0/14:0/14:0/0:0) => 2-MLCL(12:0/14:0/14:0/0:0) (the change is not specified)
14. 2-MLCL(12:0/14:0/14:0/0:0) => CL(12:0/14:0/14:0/20:1(11Z)); catalysed by transacylase Taz1p (CENPK1137D_1833)

Proteins:
Glycerol-3-phosphate O-acyltransferase 2 (GPT2, P36148); Glycerol-3-phosphate O-acyltransferase 1 (SCT1, P32784); acyl-CoA:lyso-phospholipid acyltransferase (ALE1, Q08548); Probable 1-acyl-sn-glycerol-3-phosphate acyltransferase (SLC1, P33333); Lipase 4 (TGL4, P36165); Lysophosphatidic acid:oleoyl-CoA acyltransferase 1 (LOA1, Q06508); Lipase 5 (TGL5, Q12043); CDP-diacylglycerol--glycerol-3-phosphate 3-phosphatidyltransferase (PGS1, P25578); Phosphatidate cytidylyltransferase, mitochondrial (TAM41, P53230); Phosphatidylglycerophosphatase GEP4, mitochondrial (GEP4, P38812); Protein UPS1, mitochondrial (UPS1, Q05776); Mitochondrial distribution and morphology protein 34 (MDM34, P53083); Phosphatidate cytidylyltransferase (CDS1, P38221); Mitochondrial distribution and morphology protein 35 (MDM35, O60200); Maintenance of mitochondrial morphology protein 1 (MMM1, P41800); Mitochondrial distribution and morphology protein 10 (MDM10, P18409); Mitochondrial distribution and morphology protein 12 (MDM12, Q92328); Cardiolipin synthase (CMP-forming) (CRD1, Q07560); lipase Cldp1 (CENPK1137D_3078, N1P9W4); transacylase Taz1p (CENPK1137D_1833, N1NWI7)

Metabolites:
(2E)-Hexadecenoyl-CoA; 1-MLCL(0:0/12:0/14:0/14:0); 1-palmitoylglycerol 3-phosphate; 2-MLCL(12:0/14:0/14:0/0:0); CDP-DG(12:0/14:0); CDP-DG(14:0/20:1(11Z)); CL(12:0/14:0/14:0/20:1(11Z)); Coenzyme A; Cytidine monophosphate; Cytidine triphosphate; Glycerol 3-phosphate; Glycerone phosphate; Hydrogen Ion; NADP; NADPH; PA(12:0/14:0); PG(16:0/16:0); PGP(16:0/16:0); Palmityl-CoA; Phosphate; Pyrophosphate; Water

Pathway: Cardiolipin Biosynthesis CL(12:0/14:0/14:0/20:1(11Z)) (SMP0005322, PW006120)